# De Novo Triacylglycerol Biosynthesis TG(15:0/22:1(13Z)/24:1(15Z)) (SMP0073842, PW074858)

Organism: Bos taurus
Category: Metabolic

## Description
A triglyceride (TG, triacylglycerol, TAG, or triacylglyceride) is an ester derived from glycerol and three fatty acids. Triglycerides are the main constituents of body fat in humans and other animals, as well as vegetable fat. They are also present in the blood to enable the bidirectional transference of adipose fat and blood glucose from the liver, and are a major component of human skin oils (Wikipedia). De novo biosynthesis of triglycerides is also known as the phosphatidic acid pathway, and it is mainly associated with the liver and adipose tissue. All membrane-localized enzymes are coloured dark green in the image. First, dihydroxyacetone phosphate (or glycerone phosphate) from glycolysis is used by the cytosolic enzyme glycerol-3-phosphate dehydrogenase [NAD(+)] to synthesize sn-glycerol 3-phosphate. Second, the mitochondrial outer membrane enzyme glycerol-3-phosphate acyltransferase esterifies an acyl-group to the sn-1 position of sn-glycerol 3-phosphate to form 1-acyl-sn-glycerol 3-phosphate (lysophosphatidic acid or LPA). The next three steps are localized to the endoplasmic reticulum membrane. The enzyme 1-acyl-sn-glycerol-3-phosphate acyltransferase converts LPA into phosphatidic acid (1,2-diacyl-sn-glycerol 3-phosphate) by esterifying an acyl-group to the sn-2 position of the glycerol backbone. Next, magnesium-dependent phosphatidate phosphatase catalyzes the conversion of phosphatidic acid into diacylglycerol. Last, the enzyme diacylglycerol O-acyltransferase synthesizes triacylglycerol from diacylglycerol and a fatty acyl-CoA.

## Steps
1. NADH + Dihydroxyacetone phosphate + Hydrogen Ion => NAD + Glycerol 3-phosphate; enzyme: Glycerol-3-phosphate dehydrogenase [NAD(+)], cytoplasmic (GPD1)
2. Pentadecanoyl-CoA + Glycerol 3-phosphate => Coenzyme A + LPA(15:0/0:0); enzyme: Dihydroxyacetone phosphate acyltransferase (GNPAT)
3. Transport: LPA(15:0/0:0) [Mitochondrial Outer Membrane] => LPA(15:0/0:0) [Endoplasmic Reticulum Membrane]
4. LPA(15:0/0:0) + Erucoyl-CoA => Coenzyme A + PA(15:0/22:1(13Z)); enzyme: 1-acyl-sn-glycerol-3-phosphate acyltransferase alpha (AGPAT1)
5. PA(15:0/22:1(13Z)) + Water => DG(15:0/22:1(13Z)/0:0) + Phosphate; enzyme: Lipin 1 (LPIN1)
6. Nervonoyl-CoA + DG(15:0/22:1(13Z)/0:0) => Coenzyme A + TG(15:0/22:1(13Z)/24:1(15Z)); enzyme: Diacylglycerol O-acyltransferase 1 (DGAT1)

## Linked pathways
Glycolysis via Dihydroxyacetone phosphate

## Proteins
Glycerol-3-phosphate dehydrogenase [NAD(+)], cytoplasmic (GPD1, Q5EA88); Dihydroxyacetone phosphate acyltransferase (GNPAT, A4IF87); Lipin 1 (LPIN1, E1BPE8); Diacylglycerol O-acyltransferase 1 (DGAT1, Q8MK44); 1-acyl-sn-glycerol-3-phosphate acyltransferase alpha (AGPAT1, Q95JH2)

## Metabolites
Coenzyme A; DG(15:0/22:1(13Z)/0:0); Dihydroxyacetone phosphate; Erucoyl-CoA; Glycerol 3-phosphate; Hydrogen Ion; LPA(15:0/0:0); NAD; NADH; Nervonoyl-CoA; PA(15:0/22:1(13Z)); Pentadecanoyl-CoA; Phosphate; TG(15:0/22:1(13Z)/24:1(15Z)); Water